Lipopolysaccharide Biosynthesis / Recycling in Escherichia coli (genome 562.30350)
Subsystem of BiGGr 562_30350, a genome-scale metabolic model of Escherichia coli (genome 562.30350). It holds 72 reactions and 54 genes.
The model file names no subsystems; reactions are grouped by the subsystem or pathway that their identifiers have in BiGG, VMH, KEGG or MetaCyc, so a group may be only a fragment of its pathway.

reaction | equation | compartment | EC | gene rule | PMID
sedoheptulose 7-phosphate isomerase | sedoheptulose 7-phosphate(2-) -> D-glycero-D-manno-heptose 7-phosphate(2-) | cytosol | 5.3.1.28 | FIEJCOKB_03756 | -
D-glycero-D-manno-heptose 7-phosphate kinase | ATP(4-) + D-glycero-D-manno-heptose 7-phosphate(2-) -> ADP(3-) + D-glycero-beta-D-manno-heptose 1,7-bisphosphate(4-) + hydron | cytosol | - | FIEJCOKB_00656 | -
D-glycero-D-manno-heptose 1,7-bisphosphate phosphatase | D-glycero-beta-D-manno-heptose 1,7-bisphosphate(4-) + H2O -> D-glycero-beta-D-manno-heptose 1-phosphate(2-) + phosphate | cytosol | - | FIEJCOKB_03776 | -
D-glycero-D-manno-hepose 1-phosphate adenyltransferase | ATP(4-) + D-glycero-beta-D-manno-heptose 1-phosphate(2-) + hydron -> ADP-D-glycero-beta-D-manno-heptose(2-) + diphosphate(3-) | cytosol | 2.7.7.70 | FIEJCOKB_00656 | -
ADP-D-glycero-D-manno-heptose epimerase | ADP-D-glycero-beta-D-manno-heptose(2-) -> ADP-L-glycero-beta-D-manno-heptose(2-) | cytosol | 5.1.3.20 | FIEJCOKB_00091 | -
Heptosyltransferase IV (LPS core synthesis) | Glucosyl-glucosyl-galactosyl-glucosyl-inner core oligosaccharide lipid A + ADP-L-glycero-beta-D-manno-heptose(2-) -> Core oligosaccharide lipid A + ADP(3-) + hydron | cytosol | - | FIEJCOKB_00087 | -
Core oligosaccharide lipid A transport via ABC system (periplasm) | Core oligosaccharide lipid A [cytosol] + ATP(4-) [cytosol] + H2O [cytosol] -> Core oligosaccharide lipid A [periplasm] + ADP(3-) [cytosol] + hydron [cytosol] + phosphate [cytosol] | several | - | FIEJCOKB_02980 | -
O16 anitgen (x4) ligase (periplasm) | Core oligosaccharide lipid A + (O16 antigen)x4 undecaprenyl diphosphate -> (O16 antigen)x4 core oligosaccharide lipid A + hydron + ditrans,polycis-undecaprenyl diphosphate(3-) | periplasm | - | FIEJCOKB_00088 | -
O16 antigen (x4) core oligosaccharide lipid A transport via ABC system (periplasm to extracellular) | (O16 antigen)x4 core oligosaccharide lipid A [periplasm] + ATP(4-) [cytosol] + H2O [cytosol] -> (O16 antigen)x4 core oligosaccharide lipid A [extracellular space] + ADP(3-) [cytosol] + hydron [cytosol] + phosphate [cytosol] | several | - | FIEJCOKB_04186 and FIEJCOKB_04187 and FIEJCOKB_00516 and FIEJCOKB_00514 and FIEJCOKB_00515 and FIEJCOKB_03935 and FIEJCOKB_03360 | -
Lipid A core kinase (periplasm) | Core oligosaccharide lipid A + ditrans,polycis-undecaprenyl diphosphate(3-) -> Core oligosaccharide lipid A diphosphate + ditrans,polycis-undecaprenyl phosphate(2-) | periplasm | - | FIEJCOKB_01619 | -
Core oligosaccharide lipid A diphosphate transport via ABC system (periplasm to extracellular) | Core oligosaccharide lipid A diphosphate [periplasm] + ATP(4-) [cytosol] + H2O [cytosol] -> Core oligosaccharide lipid A diphosphate [extracellular space] + ADP(3-) [cytosol] + hydron [cytosol] + phosphate [cytosol] | several | - | FIEJCOKB_04186 and FIEJCOKB_04187 and FIEJCOKB_00516 and FIEJCOKB_00514 and FIEJCOKB_00515 and FIEJCOKB_03935 and FIEJCOKB_03360 | -
undecaprenyl phosphate transport (cytoplasm to periplasm) | ditrans,polycis-undecaprenyl phosphate(2-) [periplasm] -> ditrans,polycis-undecaprenyl phosphate(2-) [cytosol] | several | - | - | -
Undecaprenyl phosphate-L-Ara4FN transferase | ditrans,polycis-undecaprenyl phosphate(2-) + UDP-4-deoxy-4-formamido-beta-L-arabinopyranose(2-) -> Undecaprenyl phosphate-4-amino-4-formyl-L-arabinose + UDP(3-) | cytosol | - | FIEJCOKB_01539 | -
Undecaprenyl phosphate-L-Ara4FN formylase | Undecaprenyl phosphate-4-amino-4-formyl-L-arabinose + H2O -> Undecaprenyl phosphate-4-amino-4-deoxy-L-arabinose + formate | cytosol | - | FIEJCOKB_01537 | -
Transport (cytoplasm to periplasm) | Undecaprenyl phosphate-4-amino-4-deoxy-L-arabinose [cytosol] -> Undecaprenyl phosphate-4-amino-4-deoxy-L-arabinose [periplasm] | several | - | FIEJCOKB_01534 and FIEJCOKB_01535 | -
4-amino-4-deoxy-L-arabinotransferase (LPS lipid A modification, periplasmic face of membrane)) | Core oligosaccharide lipid A + Undecaprenyl phosphate-4-amino-4-deoxy-L-arabinose -> 4-Amino-4-deoxy-L-arabinose modified core oligosaccharide lipid A + ditrans,polycis-undecaprenyl phosphate(2-) | periplasm | - | FIEJCOKB_01536 | -
Arabinose modified core oligosaccharide lipid A transport via ABC system (periplasm to extracellular) | 4-Amino-4-deoxy-L-arabinose modified core oligosaccharide lipid A [periplasm] + ATP(4-) [cytosol] + H2O [cytosol] -> 4-Amino-4-deoxy-L-arabinose modified core oligosaccharide lipid A [extracellular space] + ADP(3-) [cytosol] + hydron [cytosol] + phosphate [cytosol] | several | - | FIEJCOKB_04186 and FIEJCOKB_04187 and FIEJCOKB_00516 and FIEJCOKB_00514 and FIEJCOKB_00515 and FIEJCOKB_03935 and FIEJCOKB_03360 | -
Enterobacterial common antigen (x4) O-antigen ligase (periplasm) | Core oligosaccharide lipid A + (enterobacterial common antigen)x4 undecaprenyl-diphosphate -> (enterobacterial common antigen)x4 core oligosaccharide lipid A + hydron + ditrans,polycis-undecaprenyl diphosphate(3-) | periplasm | - | FIEJCOKB_00088 | -
Enterobacterial common antigen (x4) core oligosaccharide lipid A transport via ABC system (periplasm to extracellular) | (enterobacterial common antigen)x4 core oligosaccharide lipid A [periplasm] + ATP(4-) [cytosol] + H2O [cytosol] -> (enterobacterial common antigen)x4 core oligosaccharide lipid A [extracellular space] + ADP(3-) [cytosol] + hydron [cytosol] + phosphate [cytosol] | several | - | FIEJCOKB_04186 and FIEJCOKB_04187 and FIEJCOKB_00516 and FIEJCOKB_00514 and FIEJCOKB_00515 and FIEJCOKB_03935 and FIEJCOKB_03360 | -
Core oligosaccharide lipid A transport via ABC system (periplasm to extracellular) | Core oligosaccharide lipid A [periplasm] + ATP(4-) [cytosol] + H2O [cytosol] -> Core oligosaccharide lipid A [extracellular space] + ADP(3-) [cytosol] + hydron [cytosol] + phosphate [cytosol] | several | - | FIEJCOKB_03360 and FIEJCOKB_00515 and FIEJCOKB_04186 and FIEJCOKB_00514 and FIEJCOKB_00516 and FIEJCOKB_03935 and FIEJCOKB_04187 | -
Core oligosaccharide lipid A:hexadecanoate transferase (n-C16:0) (extracellular membrane) | Core oligosaccharide lipid A + hydron + hexadecanoate -> Hepta-acylated core oligosaccharide lipid A (E. coli) + H2O | extracellular space | - | FIEJCOKB_03378 | -
heptosyltransferase I (LPS core synthesis) | ADP-L-glycero-beta-D-manno-heptose(2-) + (Kdo)2-lipid A(6-) (E. coli) -> ADP(3-) + hydron + heptosyl-(KDO)2-lipid A(6-) | cytosol | 2.4 | FIEJCOKB_00089 | -
Heptosyltransferase II (LPS core synthesis) | ADP-L-glycero-beta-D-manno-heptose(2-) + heptosyl-(KDO)2-lipid A(6-) -> Heptosyl-heptosyl-kdo2-lipidA + ADP(3-) + hydron | cytosol | - | FIEJCOKB_00090 | -
LPS heptose kinase I (LPS core synthesis) | Heptosyl-heptosyl-kdo2-lipidA + ATP(4-) -> Phospho-heptosyl-heptosyl-kdo2-lipidA + ADP(3-) + hydron | cytosol | - | FIEJCOKB_00080 | -
Heptosyltransferase III (LPS core synthesis) | Phospho-heptosyl-heptosyl-kdo2-lipidA + ADP-L-glycero-beta-D-manno-heptose(2-) -> Heptosyl-phospho-heptosyl-heptosyl-kdo2-lipidA + ADP(3-) + hydron | cytosol | - | FIEJCOKB_00078 | -
LPS heptose kinase II (LPS core synthesis) | Heptosyl-phospho-heptosyl-heptosyl-kdo2-lipidA + ATP(4-) -> Phospho-heptosyl-phospho-heptosyl-heptosyl-kdo2-lipidA + ADP(3-) + hydron | cytosol | - | FIEJCOKB_00085 | -
3-deoxy-D-manno-octulosonic acid transferase III (LPS core biosynthesis) | Phospho-heptosyl-phospho-heptosyl-heptosyl-kdo2-lipidA + CMP-3-deoxy-beta-D-manno-octulosonate(2-) -> Kdo-phospho-heptosyl-phospho-heptosyl-heptosyl-kdo2-lipidA + cytidine 5'-monophosphate(2-) + hydron | cytosol | - | FIEJCOKB_00086 | -
Rhamnosyltransferase I (LPS core biosynthesis) | Kdo-phospho-heptosyl-phospho-heptosyl-heptosyl-kdo2-lipidA + dTDP-6-deoxy-beta-L-mannose(2-) -> Inner core oligosaccharide lipid A (E coli) + dTDP(3-) + hydron | cytosol | - | FIEJCOKB_00081 | -
Glucosyltransferase I (LPS core synthesis) | Inner core oligosaccharide lipid A (E coli) + UDP-alpha-D-glucose(2-) -> Glucosyl-inner core oligosaccharide lipid A + hydron + UDP(3-) | cytosol | - | FIEJCOKB_00079 | -
Galactosyltransferase I (LPS core synthesis) | Glucosyl-inner core oligosaccharide lipid A + UDP-alpha-D-glucose(2-) -> Galactosyl-glucosyl-inner core oligosaccharide lipid A + hydron + UDP(3-) | cytosol | - | FIEJCOKB_00082 | -
Glucosyltransferase II (LPS core synthesis) | Galactosyl-glucosyl-inner core oligosaccharide lipid A + UDP-alpha-D-glucose(2-) -> Glucosyl-galactosyl-glucosyl-inner core oligosaccharide lipid A + hydron + UDP(3-) | cytosol | - | FIEJCOKB_00083 | -
Glucosyltransferase III (LPS core synthesis) | Glucosyl-galactosyl-glucosyl-inner core oligosaccharide lipid A + UDP-alpha-D-glucose(2-) -> Glucosyl-glucosyl-galactosyl-glucosyl-inner core oligosaccharide lipid A + hydron + UDP(3-) | cytosol | - | FIEJCOKB_00084 | -
3-deoxy -D-manno-octulosonic -acid 8-phosphate synthase | aldehydo-D-arabinose 5-phosphate(2-) + H2O + phosphonatoenolpyruvate -> 3-deoxy-alpha-D-manno-2-octulosonate-8-phosphate(3-) + phosphate | cytosol | 2.5.1.55 | FIEJCOKB_02633 | -
3-deoxy-manno-octulosonate-8-phosphatase | H2O + 3-deoxy-alpha-D-manno-2-octulosonate-8-phosphate(3-) -> 3-deoxy-alpha-D-manno-oct-2-ulosonate + phosphate | cytosol | 3.1.3.45 | FIEJCOKB_00517 | -
3-deoxy-manno-octulosonate cytidylyltransferase | CTP(4-) + 3-deoxy-alpha-D-manno-oct-2-ulosonate -> CMP-3-deoxy-beta-D-manno-octulosonate(2-) + diphosphate(3-) | cytosol | 2.7.7.38 | FIEJCOKB_00775 | -
3-deoxy-D-manno-octulosonic acid transferase | CMP-3-deoxy-beta-D-manno-octulosonate(2-) + lipid IVA(4-) -> cytidine 5'-monophosphate(2-) + hydron + (KDO)-lipid IVA(5-) | cytosol | 2.4.99.12 | FIEJCOKB_00077 | -
3-deoxy-D-manno-octulosonic acid transferase | CMP-3-deoxy-beta-D-manno-octulosonate(2-) + (KDO)-lipid IVA(5-) -> cytidine 5'-monophosphate(2-) + hydron + (KDO)2-lipid IVA(6-) | cytosol | 2.4.99.13 | FIEJCOKB_00077 | -
Endotoxin Synthesis (lauroyl transferase) | Dodecanoyl-ACP (n-C12:0ACP) + (KDO)2-lipid IVA(6-) -> Acyl carrier protein + KDO(2)-lipid IV(A) with laurate | cytosol | - | FIEJCOKB_02863 | -
UDP-N-acetylglucosamine acyltransferase | (R)-3-Hydroxytetradecanoyl-[acyl-carrier protein] + UDP-N-acetyl-alpha-D-glucosamine(2-) <-> Acyl carrier protein + UDP-3-O-[(3R)-3-hydroxytetradecanoyl]-N-acetylglucosamine(2-) | cytosol | - | FIEJCOKB_02824 and FIEJCOKB_03796 | -
UDP-3-O-acetylglucosamine deacetylase | H2O + UDP-3-O-[(3R)-3-hydroxytetradecanoyl]-N-acetylglucosamine(2-) -> acetate + UDP-3-O-[(3R)-3-hydroxytetradecanoyl]-alpha-D-glucosamine(1-) | cytosol | 3.5.1.108 | FIEJCOKB_03892 | -
UDP-3-O-(3-hydroxymyristoyl)glucosamine acyltransferase | (R)-3-Hydroxytetradecanoyl-[acyl-carrier protein] + UDP-3-O-[(3R)-3-hydroxytetradecanoyl]-alpha-D-glucosamine(1-) -> Acyl carrier protein + UDP-2,3-bis(3-hydroxytetradecanoyl)glucosamine + hydron | cytosol | - | FIEJCOKB_03798 | -
UDP-sugar hydrolase | UDP-2,3-bis(3-hydroxytetradecanoyl)glucosamine + H2O -> 2 hydron + lipid X(2-) + uridine 5'-monophosphate(2-) | cytosol | - | FIEJCOKB_03457 | -
Lipid A disaccaride synthase | UDP-2,3-bis(3-hydroxytetradecanoyl)glucosamine + lipid X(2-) -> hydron + 2,3,2',3'-tetrakis(3-hydroxytetradecanoyl)-alpha-D-glucosaminyl-1,6-beta-D-glucosamine 1-phosphate(2-) + UDP(3-) | cytosol | - | FIEJCOKB_03795 | -
Tetraacyldisaccharide 4'kinase | ATP(4-) + 2,3,2',3'-tetrakis(3-hydroxytetradecanoyl)-alpha-D-glucosaminyl-1,6-beta-D-glucosamine 1-phosphate(2-) -> ADP(3-) + hydron + lipid IVA(4-) | cytosol | 2.7.1.130 | FIEJCOKB_02979 | -
Endotoxin Synthesis (myristoyl transferase) | KDO(2)-lipid IV(A) with laurate + Myristoyl-ACP (n-C14:0ACP) -> Acyl carrier protein + (Kdo)2-lipid A(6-) (E. coli) | cytosol | - | FIEJCOKB_02039 | -
lipid A transport via ABC system (periplasm) | ATP(4-) [cytosol] + H2O [cytosol] + (Kdo)2-lipid A(6-) (E. coli) [cytosol] -> ADP(3-) [cytosol] + hydron [cytosol] + (Kdo)2-lipid A(6-) (E. coli) [periplasm] + phosphate [cytosol] | several | - | FIEJCOKB_02980 | -
Phosphoethanolamine transferase (c-C16:1) | Phosphatidylethanolamine (dihexadec-9enoyl, n-C16:1) + (Kdo)2-lipid A(6-) (E. coli) -> 1,2-di-palmitoleoyl-2-sn-glycerol + Phosphoethanolamine KDO(2)-lipid (A) | periplasm | - | FIEJCOKB_00163 | -
Phosphoethanolamine lipid A transport via ABC system (periplasm to extracellular) | Phosphoethanolamine KDO(2)-lipid (A) [periplasm] + ATP(4-) [cytosol] + H2O [cytosol] -> Phosphoethanolamine KDO(2)-lipid (A) [extracellular space] + ADP(3-) [cytosol] + hydron [cytosol] + phosphate [cytosol] | several | - | FIEJCOKB_04186 and FIEJCOKB_04187 and FIEJCOKB_00516 and FIEJCOKB_00514 and FIEJCOKB_00515 and FIEJCOKB_03935 and FIEJCOKB_03360 | -
lipid A transport via ABC system (periplasm to extracellular) | ATP(4-) [cytosol] + H2O [cytosol] + (Kdo)2-lipid A(6-) (E. coli) [periplasm] -> ADP(3-) [cytosol] + hydron [cytosol] + (Kdo)2-lipid A(6-) (E. coli) [extracellular space] + phosphate [cytosol] | several | - | FIEJCOKB_04186 and FIEJCOKB_04187 and FIEJCOKB_00516 and FIEJCOKB_00514 and FIEJCOKB_00515 and FIEJCOKB_03935 and FIEJCOKB_03360 | -
Lipid A:hexadecanoate transferase (n-C16:0) (extracellular membrane) | hydron + hexadecanoate + (Kdo)2-lipid A(6-) (E. coli) -> Hepta-acylated KDO(2)-lipid (A) + H2O | extracellular space | - | FIEJCOKB_03378 | -
Phosphoethanolamine transferase (c-C16:1) | Phosphatidylethanolamine (dioctadec-11-enoyl, n-C18:1) + (Kdo)2-lipid A(6-) (E. coli) -> 1,2-di-[(11Z)-octadecenoyl]glycerol + Phosphoethanolamine KDO(2)-lipid (A) | periplasm | - | FIEJCOKB_00163 | -
Endotoxin Synthesis (palmitoleoyl ACP) | Cis-hexadec-9-enoyl-[acyl-carrier protein] (n-C16:1) + (KDO)2-lipid IVA(6-) -> Acyl carrier protein + KDO(2)-lipid IV(A) with palmitoleoyl | cytosol | - | FIEJCOKB_01423 | -
Endotoxin Synthesis (myristoyl transferase) | KDO(2)-lipid IV(A) with palmitoleoyl + Myristoyl-ACP (n-C14:0ACP) -> Acyl carrier protein + Cold adapted KDO(2)-lipid (A) | cytosol | - | FIEJCOKB_02039 | -
Lipid (cold) A transport via ABC system (periplasm) | Cold adapted KDO(2)-lipid (A) [cytosol] + ATP(4-) [cytosol] + H2O [cytosol] -> Cold adapted KDO(2)-lipid (A) [periplasm] + ADP(3-) [cytosol] + hydron [cytosol] + phosphate [cytosol] | several | - | FIEJCOKB_02980 | -
Cold lipid A transport via ABC system (periplasm to extracellular) | Cold adapted KDO(2)-lipid (A) [periplasm] + ATP(4-) [cytosol] + H2O [cytosol] -> Cold adapted KDO(2)-lipid (A) [extracellular space] + ADP(3-) [cytosol] + hydron [cytosol] + phosphate [cytosol] | several | - | FIEJCOKB_04186 and FIEJCOKB_04187 and FIEJCOKB_00516 and FIEJCOKB_00514 and FIEJCOKB_00515 and FIEJCOKB_03935 and FIEJCOKB_03360 | -
enterobacterial common antigen transferase (flippase, cytoplasm to periplasm) | alpha-D-FucNAc4-(1->4)-beta-D-ManNAcA-(1->4)-D-GlcNAc-undecaprenyl diphosphate(3-) [cytosol] -> alpha-D-FucNAc4-(1->4)-beta-D-ManNAcA-(1->4)-D-GlcNAc-undecaprenyl diphosphate(3-) [periplasm] | several | - | FIEJCOKB_04723 | -
Enterobacterial common antigen polymerase (periplasm) | 2 alpha-D-FucNAc4-(1->4)-beta-D-ManNAcA-(1->4)-D-GlcNAc-undecaprenyl diphosphate(3-) -> (enterobacterial common antigen)x2 undecaprenyl-diphosphate + hydron + ditrans,polycis-undecaprenyl diphosphate(3-) | periplasm | - | FIEJCOKB_04730 and FIEJCOKB_04721 | -
Enterobacterial common antigen polymerase (periplasm) | (enterobacterial common antigen)x2 undecaprenyl-diphosphate + alpha-D-FucNAc4-(1->4)-beta-D-ManNAcA-(1->4)-D-GlcNAc-undecaprenyl diphosphate(3-) -> (enterobacterial common antigen)x3 undecaprenyl-diphosphate + hydron + ditrans,polycis-undecaprenyl diphosphate(3-) | periplasm | - | FIEJCOKB_04730 and FIEJCOKB_04721 | -
Enterobacterial common antigen polymerase (periplasm) | (enterobacterial common antigen)x3 undecaprenyl-diphosphate + alpha-D-FucNAc4-(1->4)-beta-D-ManNAcA-(1->4)-D-GlcNAc-undecaprenyl diphosphate(3-) -> (enterobacterial common antigen)x4 undecaprenyl-diphosphate + hydron + ditrans,polycis-undecaprenyl diphosphate(3-) | periplasm | - | FIEJCOKB_04730 and FIEJCOKB_04721 | -
UDP-glucuronate C-4'' decarboxylase | NAD(1-) + UDP-alpha-D-glucuronate(3-) -> CO2 + NADH(2-) + UDP-beta-L-threo-pentopyranos-4-ulose(2-) | cytosol | 1.1.1.305 | FIEJCOKB_01538 | -
UDP-4''-ketopentose:UDP-4-amino-4-deoxy-L-arabinose aminotransferase | L-glutamate(1-) + UDP-beta-L-threo-pentopyranos-4-ulose(2-) <-> 2-oxoglutarate(2-) + UDP-4-amino-4-deoxy-beta-L-arabinopyranose(1-) | cytosol | 2.6.1.87 | FIEJCOKB_01540 | -
UDP-L-Ara4N formyltransferase | (6R)-10-formyltetrahydrofolate(2-) + UDP-4-amino-4-deoxy-beta-L-arabinopyranose(1-) -> hydron + (6S)-5,6,7,8-tetrahydrofolate(2-) + UDP-4-deoxy-4-formamido-beta-L-arabinopyranose(2-) | cytosol | 2.1.2.13 | FIEJCOKB_01538 | -
KDO(2)-lipid IV A transport via ABC system (periplasm to extracellular) | ATP(4-) [cytosol] + H2O [cytosol] + (KDO)2-lipid IVA(6-) [periplasm] -> ADP(3-) [cytosol] + hydron [cytosol] + (KDO)2-lipid IVA(6-) [extracellular space] + phosphate [cytosol] | several | - | FIEJCOKB_04186 and FIEJCOKB_04187 and FIEJCOKB_00516 and FIEJCOKB_00514 and FIEJCOKB_00515 and FIEJCOKB_03935 and FIEJCOKB_03360 | -
3-hydroxybenzoyl-CoA thioesterase | 3-hydroxybenzoyl-CoA(4-) + H2O -> 3-hydroxybenzoic acid + coenzyme A(4-) | cytosol | - | FIEJCOKB_03405 | -
Rhamanosyl-N-acetylglucosamyl-undecaprenyl diphosphate O-acetyltransferase (LPS O16 antigen biosynthesis) | Rhamanosyl-N-acetylglucosamyl-undecaprenyl diphosphate + acetyl-CoA(4-) -> O-acetyl-rhamanosyl-N-acetylglucosamyl-undecaprenyl diphosphate + coenzyme A(4-) | cytosol | - | GAP | -
Glucosyltransferase I (LPS O16 antigen biosynthesis) | O-acetyl-rhamanosyl-N-acetylglucosamyl-undecaprenyl diphosphate + UDP-alpha-D-glucose(2-) -> Glucosyl-O-acetyl-rhamanosyl-N-acetylglucosamyl-undecaprenyl diphosphate + hydron + UDP(3-) | cytosol | - | GAP | -
Galactofuranosyltransferase (LPS O16 antigen biosynthesis) | Glucosyl-O-acetyl-rhamanosyl-N-acetylglucosamyl-undecaprenyl diphosphate + UDP-alpha-D-galactofuranose(2-) -> Galactofuranosyl-glucosyl-O-acetyl-rhamanosyl-N-acetylglucosamyl-undecaprenyl diphosphate + hydron + UDP(3-) | cytosol | - | GAP | -
Glucosyltransferase II (LPS O16 antigen biosynthesis) | Galactofuranosyl-glucosyl-O-acetyl-rhamanosyl-N-acetylglucosamyl-undecaprenyl diphosphate + UDP-alpha-D-glucose(2-) -> O16 antigen undecaprenyl diphosphate + hydron + UDP(3-) | cytosol | - | - | -
O16 antigen (flippase, cytoplasm to periplasm) | O16 antigen undecaprenyl diphosphate [cytosol] -> O16 antigen undecaprenyl diphosphate [periplasm] | several | - | GAP | -
O16 antigen polymerase (periplasm) | (O16 antigen)x2 undecaprenyl diphosphate + O16 antigen undecaprenyl diphosphate -> (O16 antigen)x3 undecaprenyl diphosphate + hydron + ditrans,polycis-undecaprenyl diphosphate(3-) | periplasm | - | GAP | -
O16 antigen polymerase (periplasm) | (O16 antigen)x3 undecaprenyl diphosphate + O16 antigen undecaprenyl diphosphate -> (O16 antigen)x4 undecaprenyl diphosphate + hydron + ditrans,polycis-undecaprenyl diphosphate(3-) | periplasm | - | GAP | -
O16 antigen polymerase (periplasm) | 2 O16 antigen undecaprenyl diphosphate -> (O16 antigen)x2 undecaprenyl diphosphate + hydron + ditrans,polycis-undecaprenyl diphosphate(3-) | periplasm | - | GAP | -

Genes: FIEJCOKB_00077, FIEJCOKB_03457, FIEJCOKB_03795, FIEJCOKB_02979, FIEJCOKB_00775, FIEJCOKB_02863, FIEJCOKB_02039, FIEJCOKB_01423, FIEJCOKB_03776, FIEJCOKB_03756, FIEJCOKB_00091, FIEJCOKB_00656, FIEJCOKB_02633, FIEJCOKB_00517, FIEJCOKB_03798, FIEJCOKB_03892, FIEJCOKB_02824, FIEJCOKB_03796, FIEJCOKB_00088, FIEJCOKB_03378, FIEJCOKB_00079, FIEJCOKB_02980, FIEJCOKB_04730, FIEJCOKB_04721, FIEJCOKB_00084, FIEJCOKB_00087, FIEJCOKB_01536, FIEJCOKB_04723, FIEJCOKB_01538, FIEJCOKB_01540, FIEJCOKB_01539, FIEJCOKB_01537, FIEJCOKB_01534, FIEJCOKB_01535, FIEJCOKB_00089, FIEJCOKB_00090, FIEJCOKB_00086, FIEJCOKB_00081, FIEJCOKB_00082, FIEJCOKB_00083, FIEJCOKB_00080, FIEJCOKB_00085, FIEJCOKB_00163, FIEJCOKB_04186, FIEJCOKB_04187, FIEJCOKB_00516, FIEJCOKB_00514, FIEJCOKB_00515, FIEJCOKB_03935, FIEJCOKB_03360, FIEJCOKB_01619, FIEJCOKB_03405, GAP, FIEJCOKB_00078